One subsystem of AGORA2 Mycobacterium abscessus 4S 0116 R, a genome-scale metabolic model of Mycobacterium abscessus 4S 0116 R, version 2.01: 10 reactions and 11 genes.
Reactions are grouped by the subsystem they have in other AGORA2 strains.

1. N-Acetylglucosamine-6-Phosphate Deacetylase, EC 3.5.1.25
   N-acetyl-D-glucosamine 6-phosphate(2-) + H2O => Acetate + D-Glucosamine 6-phosphate  (cytoplasm)
   Genes: HJ96_RS20545
   Rhea 22939; KEGG R02059; MetaNetX MNXR95528

2. Glucosamine-6-Phosphate Deaminase, EC 3.5.99.6
   D-Glucosamine 6-phosphate + H2O => D-Fructose 6-phosphate + Ammonium  (cytoplasm)
   Genes: HJ96_RS20540
   Rhea 12175; KEGG R00765; MetaNetX MNXR99905

3. Glutamine-Fructose-6-Phosphate Transaminase, EC 2.6.1.16
   D-Fructose 6-phosphate + L-glutamine => D-Glucosamine 6-phosphate + L-glutamate  (cytoplasm)
   Genes: 1001725.3.3520.peg
   MetaNetX MNXR100107

4. Hexosaminidase, EC 3.2.1.52
   N,N-diacetylchitobiose + H2O <=> 2 N-acetyl-D-glucosamine  (cytoplasm)
   Genes: HJ96_RS02320
   MetaNetX MNXR5635

5. UDP-N-Acetylglucosamine Diphosphorylase, EC 2.7.7.23
   N-Acetyl-D-glucosamine 1-phosphate + H+ + UTP => Diphosphate + UDP-N-acetyl-alpha-D-glucosamine(2-)  (cytoplasm)
   Genes: 1001725.3.1211_5_4.peg
   MetaNetX MNXR105033

6. UDP-N-acetylglucosamine 2-epimerase, EC 5.1.3.14
   UDP-N-acetyl-alpha-D-glucosamine(2-) <=> UDP-N-acetyl-D-mannosamine  (cytoplasm)
   MetaNetX MNXR55976

7. beta-1,4-N-acetylmannosaminyltransferase, EC 2.4.1.187
   UDP-N-acetyl-D-mannosamine + Undecaprenyl diphospho N-acetyl-glucosamine <=> N-Acetyl-beta-D-mannosaminyl-1,4-N-acetyl-D- glucosaminyldiphosphoundecaprenol + H+ + UDP  (cytoplasm)
   MetaNetX MNXR71097

8. UDP-N-Acetylglucosamine 4-Epimerase, EC 5.1.3.7
   UDP-N-acetyl-alpha-D-glucosamine(2-) <=> UDP-N-acetyl-D-galactosamine(2-)  (cytoplasm)
   Genes: HJ96_RS20015 or HJ96_RS02645 or HJ96_RS04690 or HJ96_RS16120
   MetaNetX MNXR55978

9. UDP-N-acetylglucosamine 1-carboxyvinyltransferase (EC 2.5.1.7)
   Phosphoenolpyruvate + UDP-N-acetyl-alpha-D-glucosamine(2-) <=> phosphate + UDP-N-acetyl-3-O-(1-carboxyvinyl)-D-glucosamine  (cytoplasm)
   Genes: HJ96_RS15595
   MetaNetX MNXR55980

10. UDPgalactopyranose mutase, EC 5.4.99.9
   UDP-D-galactose(2-) => UDP-D-galacto-1,4-furanose  (cytoplasm)
   Genes: HJ96_RS22770
   MetaNetX MNXR55999

Genes: HJ96_RS20545, HJ96_RS02320, HJ96_RS20540, 1001725.3.3520.peg, HJ96_RS20015, HJ96_RS02645, HJ96_RS04690, HJ96_RS16120, HJ96_RS15595, 1001725.3.1211_5_4.peg, HJ96_RS22770

Subsystem: Aminosugar metabolism